gapfilled_cpd00001_c0 (C-CoMP-STC/GEM-mit1002): One carbon pool by folate
Organism: an organism or community that the file does not name
9 reactions and 9 genes.
The model file names no subsystems; reactions are grouped by the subsystem or pathway that their identifiers have in BiGG, VMH, KEGG or MetaCyc, so a group may be only a fragment of its pathway.

reaction | equation | compartment | EC | gene rule | PMID
5-methyltetrahydrofolate:NADP+ oxidoreductase | NADP + 5-Methyltetrahydrofolate <=> NADPH + H+ + 5-10-Methylenetetrahydrofolate | cytosol | 1.5.1.20 | 3550 | -
5,10-methylenetetrahydrofolate:NADP+ oxidoreductase | NADP + 5-10-Methylenetetrahydrofolate <=> NADPH + 5-10-Methenyltetrahydrofolate | cytosol | 1.5.1.5 | 2671 | -
5,10-Methenyltetrahydrofolate 5-hydrolase(decyclizing) | H2O + 5-10-Methenyltetrahydrofolate <=> H+ + 10-Formyltetrahydrofolate | cytosol | 3.5.4.9 | 2671 | -
rxn03005 | 2 H+ + Tetrahydrofolate + N-Formyl-GAR <=> H2O + 5-10-Methenyltetrahydrofolate + GAR | cytosol | 2.1.2.2 | 2135 | -
S-Aminomethyldihydrolipoylprotein:(6S)-tetrahydrofolate aminomethyltransferase (ammonia-forming) | H2O + 5-10-Methenyltetrahydrofolate <=> H+ + 5-Formyltetrahydrofolate | cytosol | 2.1.2.10 | 536 or 2612 | -
5-Formyltetrahydrofolate cyclo-ligase (ADP-forming) | ATP + 5-Formyltetrahydrofolate => ADP + Phosphate + 5-10-Methenyltetrahydrofolate | cytosol | 6.3.3.2 | 2888 | -
5-methyltetrahydrofolate:NAD+ oxidoreductase | NAD + 5-Methyltetrahydrofolate <=> NADH + H+ + 5-10-Methylenetetrahydrofolate | cytosol | 1.5.1.20 | - | -
5,6,7,8-Tetrahydrofolate:NADP+ oxidoreductase | NADP + Tetrahydrofolate <=> NADPH + H+ + Dihydrofolate | cytosol | 1.5.1.3 | 3637 or 1536 or 604 | -
Dihydrofolate:NADP+ oxidoreductase | NADP + Dihydrofolate <=> NADPH + H+ + Folate | cytosol | 1.5.1.3 | 3637 or 1536 or 604 | -

Genes: 3550, 2671, 2888, 2135, 536, 2612, 3637, 1536, 604